One subsystem of 2702.105 (emmamglass/bacterialvaginosis_interactions), a genome-scale metabolic model of Gardnerella vaginalis: 6 reactions and 11 genes.
The model file names no subsystems; reactions are grouped by the subsystem or pathway that their identifiers have in BiGG, VMH, KEGG or MetaCyc, so a group may be only a fragment of its pathway.
Gene identifiers with a prefix, such as gvg:HMPREF0421_20174, appear to be sequence matches in KEGG and can belong to other species.

1. Hexokinase, EC 2.7.1.1, 2.7.1.2
   D-Glucose + ATP <-> ADP + H+ + D-glucose-6-phosphate  (cytosol)
   Genes: gvg:HMPREF0421_20174 or tto:Thethe_01622 or cth:Cthe_0390 or gvg:HMPREF0421_20897 or pmo:Pmob_0855 or art:Arth_0580

2. 1D-myo-inositol-3-phosphate lyase (isomerizing), EC 5.5.1.4
   6-O-phosphonato-alpha-D-glucopyranose -> Inositol 3-phosphate  (cytosol)
   Genes: gvg:HMPREF0421_20264

3. Myo-Inositol-1(Or 4)-Monophosphatase, EC 3.1.3.25
   Inositol 3-phosphate + H2O -> Phosphate + L-Inositol  (cytosol)
   Genes: gvg:HMPREF0421_20796

4. Dttp:Alpha-D-Glucose-1-Phosphate Thymidylyltransferase, EC 2.7.7.24
   TTP + Glucose-1-phosphate <-> PPi + dTDPglucose  (cytosol)
   Genes: gvg:HMPREF0421_20399

5. Dtdp-Glucose 4,6-Dehydratase, EC 4.2.1.46
   dTDPglucose -> dTDP-4-oxo-6-deoxy-D-glucose + H2O  (cytosol)
   Genes: gvg:HMPREF0421_20401

6. dTDP-4-dehydro-6-deoxy-D-glucose 3,5-epimerase, EC 5.1.3.13
   dTDP-4-oxo-6-deoxy-D-glucose <-> dTDP-4-oxo-L-rhamnose  (cytosol)
   Genes: mhos:CXR34_13810

Subsystem: Streptomycin biosynthesis